A KEGG organism pathway
Organism: Acidovorax carolinensis NA3 (Prokaryotes > Bacteria > Betaproteobacteria > Acidovorax)
Projected from a reference pathway through KEGG orthologs, so not all of it need apply to this organism.

## Genes
CBP34_06395: peptidylprolyl isomerase [K03767; EC 5.2.1.8]

This pathway is Viral life cycle - HIV-1 - Acidovorax carolinensis NA3.
KEGG pathway acin03250
Class: Genetic Information Processing > Information processing in viruses
